AGORA 1.03 Butyrivibrio crossotus DSM 2876: genome-scale metabolic model of Butyrivibrio crossotus DSM 2876
AGORA reconstructs the metabolism of human gut microbes semi-automatically (Magnusdottir et al. 2017, PMID 27893703).

The model has 888 reactions, 857 metabolites and 529 genes. Metabolites by compartment: cytosol 762, extracellular space 95.

Subsystems (reactions, genes):
- Glycerophospholipid metabolism: 125, 17
- Fatty acid synthesis: 102, 15
- Exchange/demand reaction: 102, 111
- Transport, extracellular: 87, 58
- Nucleotide interconversion: 49, 25
- Cell wall biosynthesis: 27, 21
- Valine, leucine, and isoleucine metabolism: 25, 17
- Glycolysis/gluconeogenesis: 23, 19
- Folate metabolism: 21, 12
- Peptide metabolism: 18, 4
- Methionine and cysteine metabolism: 15, 14
- Pyrimidine synthesis: 15, 16
- Arginine and proline metabolism: 14, 18
- Starch and sucrose metabolism: 13, 7
- Terpenoid backbone biosynthesis: 13, 9
- Glycine, serine, alanine, and threonine metabolism: 12, 12
- Purine catabolism: 11, 6
- Pyruvate metabolism: 11, 12
- Purine synthesis: 11, 11
- Phenylalanine metabolism: 11, 12
- Tryptophan metabolism: 10, 9
- CoA synthesis: 10, 9
- Vitamin B2 metabolism: 10, 8
- Pentose phosphate pathway: 10, 11
- Histidine metabolism: 9, 9
- NAD metabolism: 9, 6
- Lysine metabolism: 8, 7
- Vitamin B6 metabolism: 8, 6
- Fatty acid oxidation: 8, 5
- Butanoate metabolism: 7, 4
- Thiamine metabolism: 7, 8
- Alanine and aspartate metabolism: 7, 10
- Urea cycle: 6, 5
- Aminosugar metabolism: 6, 10
- Pyrimidine catabolism: 6, 5
- Citric acid cycle: 5, 7
- Glutamate metabolism: 5, 7
- Nucleotide salvage pathway: 4, 3
- Galactose metabolism: 4, 9
- Bile acid metabolism: 4, 2
- Biotin metabolism: 3, 2
- Cholesterol metabolism: 3, 2
- Unassigned: 3, 3
- Propanoate metabolism: 3, 3
- Tyrosine metabolism: 3, 2
- Reactions with no subsystem: 2, 8
- Nucleotide sugar metabolism: 2, 3
- Glyoxylate and dicarboxylate metabolism: 2, 4
- Pentose and glucuronate interconversions: 2, 3
- Tropane, piperidine and pyridine alkaloid biosynthesis: 1, 0
- Glutathione metabolism: 1, 4
- beta-Alanine metabolism: 1, 0
- Nitrogen metabolism: 1, 0
- Benzoate degradation: 1, 1
- Heme synthesis: 1, 1
- Fructose and mannose metabolism: 1, 1
- tRNA Charging: 1, 1
- Tetrahydrobiopterin metabolism: 1, 1
- Miscellaneous: 1, 0
- Naphthalene degradation: 1, 1
- Oxidative phosphorylation: 1, 1
- Others: 1, 0
- Biosynthesis of siderophore group nonribosomal peptides: 1, 1
- Lipopolysaccharide biosynthesis: 1, 1
- ROS detoxification: 1, 1
- Sulfur metabolism: 1, 1

Biomass reaction biomass524: 0.020024 acyl carrier protein + 0.016391 Peptidoglycan polymer (n subunits) + 0.31096 L-alanine + 0.020024 S-Adenosyl-L-methionine + 0.22477 L-argininium(1+) + 0.17239 L-asparagine + 0.17239 L-aspartate(1-) + 40.0531 ATP + 0.020024 calcium(2+) + 0.020024 Chloride + 0.020024 Coenzyme A + 0.020024 Co2+ + 0.040362 CTP + 0.020024 Cu2+ + 0.066193 L-cysteine + 0.0098522 dATP + 0.0098522 dCTP + 0.0098522 dGTP + DNA replication + 0.0098522 dTTP + 0.020024 Flavin adenine dinucleotide oxidized + 0.020024 Fe2+ + 0.020024 Fe3+ + 0.30335 L-glutamine + 0.30335 L-glutamate(1-) + 0.47573 Glycine + 0.065512 GTP + 35.2379 Water + 0.095242 L-histidine + 0.3143 L-isoleucine + 0.020024 potassium + 0.40383 L-leucine + 0.37621 L-lysinium(1+) + 0.13191 L-methionine + 0.020024 magnesium + 0.020024 Mn2+ + 0.020024 Nicotinamide adenine dinucleotide + 0.020024 Nicotinamide adenine dinucleotide phosphate + 0.20477 L-phenylalanine + 0.18715 L-proline + Protein biosynthesis + 0.020024 Pyridoxal 5-phosphate + 0.020024 Riboflavin + RNA transcription + 0.25191 L-serine + 0.020024 sulfate + 0.016391 minor teichoic acid (acetylgalactosamine glucose phosphate, n=30) + 0.21715 L-threonine + 0.063336 L-tryptophan + 0.12905 L-tyrosine + 0.016391 Undecaprenyl diphosphate + 0.043607 UTP + 0.35763 L-valine + 0.020024 Zinc => 0.016391 Peptidoglycan polymer (n-1 subunits) + 40 ADP + 0.020024 apoprotein + Produced biomass + 40 proton + 39.98 hydrogenphosphate + 0.16341 Diphosphate